Bacteroides ovatus SD CMC 3f (cgj-tang/MAMBO_MCMC_run): Cysteine Metabolism
Organism: Bacteroides ovatus SD CMC 3f
5 reactions and 10 genes.
The model file names no subsystems; reactions are grouped by the subsystem or pathway that their identifiers have in BiGG, VMH, KEGG or MetaCyc, so a group may be only a fragment of its pathway.

1. alanyl aminopeptidase (cys-gly) (AMPTASECG), EC 3.4.11.1
   L-cysteinylglycine + H2O → L-cysteine + Glycine  (cytosol)
   Genes: 0000000.0.peg.1646 or 0000000.0.peg.3480 or 0000000.0.peg.4110 or 0000000.0.peg.4993

2. 3',5'-bisphosphate nucleotidase (BPNT), EC 3.1.3.7
   H2O + adenosine 3',5'-bismonophosphate(4-) → AMP + phosphate  (cytosol)
   Genes: 0000000.0.peg.4216

3. cysteine synthase (CYSS), EC 2.5.1.47
   O-Acetyl-L-serine + Hydrogen sulfide → acetate + L-cysteine + H+  (cytosol)
   Genes: 702443.3.peg.4622 or 702443.3.peg.84

4. Sulfate adenyltransferase (SADT2), EC 2.7.7.4
   ATP + GTP + H2O + sulfate → 5'-adenylyl sulfate(2-) + GDP + phosphate + Diphosphate  (cytosol)
   Genes: 702443.3.peg.4219 and 702443.3.peg.4220

5. adenylyl-sulfate kinase (ADSK), EC 2.7.1.25
   5'-adenylyl sulfate(2-) + ATP → ADP + H+ + (2R,3S,4R,5R)-5-(6-amino-9H-purin-9-yl)-4-hydroxy-2-({[(sulfonatooxy)phosphinato]oxy}methyl)oxolan-3-yl phosphate  (cytosol)
   Genes: 702443.3.peg.4218